AGORA2 Acinetobacter baumannii WM99c: Inositol phosphate metabolism
Organism: Acinetobacter baumannii WM99c
3 reactions and 1 gene.

- H2O + 1D-myo-inositol 1-phosphate(2-) → myo-inositol + phosphate in the cytosol. Myo-Inositol 1-Phosphatase (EC 3.1.3.25), encoded by ABWM_RS0106320.
- H2O + 1D-myo-inositol 3-phosphate(2-) → myo-inositol + phosphate in the cytosol. Myo-Inositol 3-Phosphatase (EC 3.1.3.25), encoded by ABWM_RS0106320.
- H2O + 1D-myo-inositol 4-phosphate(2-) → myo-inositol + phosphate in the cytosol. Myo-Inositol 4-Phosphatase (EC 3.1.3.25), encoded by ABWM_RS0106320.